Histidine metabolism in an organism or community that the file does not name
Subsystem of SRR9205751.asm1 (Gibbons-Lab/2021_microbiome_course_data), a genome-scale metabolic model of an organism or community that the file does not name. It holds 18 reactions and 18 genes.
The model file names no subsystems; reactions are grouped by the subsystem or pathway that their identifiers have in BiGG, VMH, KEGG or MetaCyc, so a group may be only a fragment of its pathway.

1. N Formyl L glutamate amidohydrolase
   N-Formyl-L-glutamate + H2O → Formate + L-Glutamate + H+  (cytosol)

2. Histidinol-phosphate transaminase, EC 2.6.1.9
   L-Glutamate + 3-(Imidazol-4-yl)-2-oxopropyl phosphate → 2-Oxoglutarate + L-Histidinol phosphate  (cytosol)
   Genes: k141_110_24 or k141_16_30 or k141_93_23 or (k141_110_24 and k141_30_25) or (k141_30_25 and k141_88_103)
   Rhea 23744, 23745; KEGG R03243; MetaNetX MNXR95852

3. Histidinol-phosphatase, EC 3.1.3.15
   H2O + L-Histidinol phosphate → L-Histidinol + Phosphate  (cytosol)
   Genes: k141_16_31 or k141_6_334
   Rhea 14465, 14466; KEGG R03013; MetaNetX MNXR100642

4. Histidinol dehydrogenase, cytosol, EC 1.1.1.23
   H2O + L-Histidinol + 2 Nicotinamide adenine dinucleotide → 3 H+ + L-Histidine + 2 Nicotinamide adenine dinucleotide - reduced  (cytosol)
   Genes: k141_16_29
   Rhea 20641, 20642; KEGG R01158; MetaNetX MNXR100587

5. Histidase r, EC 4.3.1.3
   L-Histidine → Ammonium + Urocanate  (cytosol)
   Genes: k141_29_70
   Rhea 21232, 21233; KEGG R01168; MetaNetX MNXR100639

6. Urocanase, EC 4.2.1.49
   H2O + Urocanate → 4-Imidazolone-5-propanoate  (cytosol)
   Genes: k141_29_66
   Rhea 13101, 13102; KEGG R02914; MetaNetX MNXR105150

7. Imidazolonepropionase, EC 3.5.2.7
   4-Imidazolone-5-propanoate + H2O → N-Formimidoyl-L-glutamate  (cytosol)
   Genes: k141_29_68
   Rhea 23660, 23661; KEGG R02288; MetaNetX MNXR100896

8. Formimidoyltransferase cyclodeaminase, EC 2.1.2.5, 4.3.1.4
   N-Formimidoyl-L-glutamate + 5,6,7,8-Tetrahydrofolate → 5-Formiminotetrahydrofolate + L-Glutamate  (cytosol)
   Genes: k141_29_67
   Rhea 15097, 15098; KEGG R02287; MetaNetX MNXR100281

9. Histidinol dehydrogenase, EC 1.1.1.23
   H2O + L-Histidinol + 2 Nicotinamide adenine dinucleotide → 3 H+ + L-Histidine + 2 Nicotinamide adenine dinucleotide - reduced  (cytosol)
   Genes: k141_16_29
   Rhea 20641, 20642; KEGG R01158; MetaNetX MNXR100587

10. Histidinol dehydrogenase step (Histidinal forming)
   L-Histidinol + Nicotinamide adenine dinucleotide ⇌ H+ + L-histidinal + Nicotinamide adenine dinucleotide - reduced  (cytosol)
   Genes: k141_16_29

11. Histidinol dehydrogenase (histidine forming)
   H2O + L-histidinal + Nicotinamide adenine dinucleotide → 2 H+ + L-Histidine + Nicotinamide adenine dinucleotide - reduced  (cytosol)
   Genes: k141_16_29

12. Phosphoribosylpyrophosphate synthetase, EC 2.7.6.1
   ATP + Alpha-D-Ribose 5-phosphate ⇌ AMP + H+ + 5-Phospho-alpha-D-ribose 1-diphosphate  (cytosol)
   Genes: k141_103_237
   MetaNetX MNXR103215

13. ATP phosphoribosyltransferase, EC 2.4.2.17
   ATP + 5-Phospho-alpha-D-ribose 1-diphosphate → Diphosphate + 1-(5-Phosphoribosyl)-ATP  (cytosol)
   Genes: k141_16_28
   Rhea 18473, 18474; KEGG R01071; MetaNetX MNXR96132

14. Phosphoribosyl-ATP pyrophosphatase, EC 3.6.1.31
   H2O + 1-(5-Phosphoribosyl)-ATP → H+ + Diphosphate + 1-(5-Phosphoribosyl)-AMP  (cytosol)
   Genes: k141_16_29 or k141_30_22 or k141_76_32
   Rhea 22828, 22829; KEGG R04035; MetaNetX MNXR103155

15. Phosphoribosyl-AMP cyclohydrolase, EC 3.5.4.19
   H2O + 1-(5-Phosphoribosyl)-AMP → 1-(5-Phosphoribosyl)-5-[(5-phosphoribosylamino)methylideneamino]imidazole-4-carboxamide  (cytosol)
   Genes: k141_16_29 or k141_30_22
   Rhea 20049, 20050; KEGG R04037; MetaNetX MNXR103154

16. 1-(5-phosphoribosyl)-5-[(5-phosphoribosylamino)methylideneamino)imidazole-4-carboxamide isomerase, EC 5.3.1.16
   1-(5-Phosphoribosyl)-5-[(5-phosphoribosylamino)methylideneamino]imidazole-4-carboxamide ⇌ 5-[(5-phospho-1-deoxyribulos-1-ylamino)methylideneamino]-1-(5-phosphoribosyl)imidazole-4-carboxamide  (cytosol)
   Genes: k141_30_24
   Rhea 15469, 15470; KEGG R04640; MetaNetX MNXR103169

17. Imidazole-glycerol-3-phosphate synthase, EC 2.4.2.-, 4.1.3.-
   L-Glutamine + 5-[(5-phospho-1-deoxyribulos-1-ylamino)methylideneamino]-1-(5-phosphoribosyl)imidazole-4-carboxamide → 5-Amino-1-(5-Phospho-D-ribosyl)imidazole-4-carboxamide + D-erythro-1-(Imidazol-4-yl)glycerol 3-phosphate + L-Glutamate + H+  (cytosol)
   Genes: k141_30_23 or k141_30_25 or (k141_30_23 and k141_30_25)
   Rhea 24793, 24794; KEGG R04558; MetaNetX MNXR100811

18. Imidazoleglycerol-phosphate dehydratase, EC 4.2.1.19
   D-erythro-1-(Imidazol-4-yl)glycerol 3-phosphate → H2O + 3-(Imidazol-4-yl)-2-oxopropyl phosphate  (cytosol)
   Genes: k141_16_31
   Rhea 11040, 11041; KEGG R03457; MetaNetX MNXR100813